One subsystem of blankName (saracardoso/Metabolic_Models), a genome-scale metabolic model of Homo sapiens: 6 reactions and 13 genes.

1. MAR06509, EC 3.6.1.9, 3.6.1.18
   FAD + H2O -> AMP + FMN + 2 H+  (cytosol)
   Genes: ENPP3 or ENPP1
   Evidence: PMID 11579996, 11946484, 1315502, 5636362, 8881717, 9211338 Closed in the default model.

2. MAR06507, EC 3.1.3.2
   FMN + H2O -> Pi + riboflavin  (cytosol)
   Genes: ACP3 or ACP5 or ACP4 or ACP1 or PXYLP1 or ACP6 or ACP7
   Evidence: PMID 12623014, 14630025 Closed in the default model.

3. MAR06506, EC 2.7.1.26
   ATP + riboflavin -> ADP + FMN + H+  (cytosol)
   Genes: RFK
   Evidence: PMID 12623014, 14630025

4. MAR06508, EC 2.7.7.2
   ATP + FMN + H+ -> FAD + PPi  (cytosol)
   Genes: FLAD1 or LENEP
   Evidence: PMID 16643857, 2157358, 6298797

5. MAR06510, EC 1.5.1.38
   FAD + H+ + NADH -> FADH2 + NAD+  (cytosol)
   Evidence: PMID 10620517 Closed in the default model.

6. MAR06511, EC 1.5.1.30
   FAD + H+ + NADPH -> FADH2 + NADP+  (cytosol)
   Genes: BLVRB
   Evidence: PMID 10620517

Subsystem: Riboflavin metabolism